Cardiolipin Biosynthesis CL(15:0/i-17:0/21:0/21:0) (PW306877)

Organism: Mus musculus
Category: Metabolic
Propagated by homology from PW224906

Description:
Cardiolipin (CL) is an important component of the inner mitochondrial membrane where it constitutes about 20% of the total lipid composition. It is essential for the optimal function of numerous enzymes that are involved in mitochondrial energy metabolism (Wikipedia). Cardiolipin biosynthesis occurs mainly in the mitochondria, but there also exists an alternative synthesis route for CDP-diacylglycerol that takes place in the endoplasmic reticulum. This second route may supplement this pathway. All membrane-localized enzymes are coloured dark green in the image. First, dihydroxyacetone phosphate (or glycerone phosphate) from glycolysis is used by the cytosolic enzyme glycerol-3-phosphate dehydrogenase [NAD(+)] to synthesize sn-glycerol 3-phosphate. Second, the mitochondrial outer membrane enzyme glycerol-3-phosphate acyltransferase esterifies an acyl-group to the sn-1 position of sn-glycerol 3-phosphate to form 1-acyl-sn-glycerol 3-phosphate (lysophosphatidic acid or LPA). Third, the enzyme 1-acyl-sn-glycerol-3-phosphate acyltransferase converts LPA into phosphatidic acid (PA or 1,2-diacyl-sn-glycerol 3-phosphate) by esterifying an acyl-group to the sn-2 position of the glycerol backbone. PA is then transferred to the inner mitochondrial membrane to continue cardiolipin synthesis. Fourth, magnesium-dependent phosphatidate cytidylyltransferase catalyzes the conversion of PA into CDP-diacylglycerol. Fifth, CDP-diacylglycerol--glycerol-3-phosphate 3-phosphatidyltransferase synthesizes phosphatidylglycerophosphate (PGP). Sixth, phosphatidylglycerophosphatase and protein-tyrosine phosphatase dephosphorylates PGP to form phosphatidylglycerol (PG). Last, cardiolipin synthase catalyzes the synthesis of cardiolipin by transferring a phosphatidyl group from a second CDP-diacylglycerol to PG. It requires a divalent metal cation cofactor.

Reactions among these elements:
1. Dihydroxyacetone phosphate + NADH => Glycerol 3-phosphate + NAD; catalyst: Glycerol-3-phosphate dehydrogenase [NAD(+)], cytoplasmic (Gpd1)
2. CDP-DG(15:0/15:0) + Glycerol 3-phosphate => PGP(15:0/15:0) + Cytidine monophosphate; catalyst: CDP-diacylglycerol--glycerol-3-phosphate 3-phosphatidyltransferase, mitochondrial

Proteins:
Glycerol-3-phosphate dehydrogenase [NAD(+)], cytoplasmic (Gpd1, P13707); Glycerol-3-phosphate dehydrogenase [NAD(+)], cytoplasmic (Gpd1, Q5DTS5); 1-Acyl-sn-glycerol-3-phosphate acyltransferase epsilon (Agpat5, Q9D1E8); 1-acyl-sn-glycerol-3-phosphate acyltransferase epsilon (Agpat5, Q8CGN6); Phosphatidate cytidylyltransferase 2 (Cds2, Q99L43); Phosphatidate cytidylyltransferase 2 (Cds2, Q6NSU1); CDP-diacylglycerol--glycerol-3-phosphate 3-phosphatidyltransferase, mitochondrial (Pgs1, Q8BHF7); CDP-diacylglycerol--glycerol-3-phosphate 3-phosphatidyltransferase, mitochondrial (Pgs1, Q8R4R7); Phosphatidylglycerophosphatase and protein-tyrosine phosphatase 1 (Ptpmt1, Q66GT5); Phosphatidylglycerophosphatase and protein-tyrosine phosphatase 1 (Ptpmt1, Q9D622); Glycerol-3-phosphate acyltransferase; Cardiolipin synthase

Genes in the diagram:
Gpam, Crls1

Metabolites:
CDP-DG(15:0/15:0); Coenzyme A; Cytidine monophosphate; Cytidine triphosphate; Dihydroxyacetone phosphate; Glycerol 3-phosphate; Hydrogen Ion; LysoPA(15:0/0:0); NAD; NADH; Oleoyl-CoA; PA(15:0/15:0); PG(16:0/16:0); PGP(15:0/15:0); Phosphate; Pyrophosphate; Tetradecanoyl-CoA ; Water